# Glycerophospholipid metabolism - Xanthomonas sp. CPBF 426
KEGG pathway xaz00564
Organism: Xanthomonas sp. CPBF 426 (Prokaryotes > Bacteria > other Gammaproteobacteria > Xanthomonas)
Genes are placed on KEGG's reference pathway by orthology. The organism may not use every step.
Only part of this genome's gene assignments is listed here.
Class: Metabolism > Lipid metabolism

Reactions:
- Phosphatidylserine => Phosphatidylethanolamine. Phosphatidylserine <=> Phosphatidylethanolamine + CO2 (R02055, EC 4.1.1.65). Catalysed by phosphatidylserine decarboxylase: psd (XSP_002567).
- sn-Glycerol 3-phosphate <=> Glycerone phosphate. sn-Glycerol 3-phosphate + FAD <=> Glycerone phosphate + FADH2 (R00848, EC 1.1.5.3). Catalysed by glycerol-3-phosphate dehydrogenase: glpD (XSP_000377).
- sn-Glycerol 3-phosphate => 1-Acyl-sn-glycerol 3-phosphate. sn-Glycerol 3-phosphate + Acyl-CoA <=> 1-Acyl-sn-glycerol 3-phosphate + CoA (R00851, EC 2.3.1.15). Catalysed by glycerol-3-phosphate O-acyltransferase: plsB (XSP_004024).
- Ethanolamine <=> Acetaldehyde. Ethanolamine <=> Acetaldehyde + Ammonia (R00749, EC 4.3.1.7). Catalysed by ethanolamine ammonia-lyase small subunit: eutC (XSP_002288).
- CDP-diacylglycerol => Phosphatidylglycerophosphate. CDP-diacylglycerol + sn-Glycerol 3-phosphate <=> CMP + Phosphatidylglycerophosphate (R01801, EC 2.7.8.5). Catalysed by CDP-diacylglycerol---glycerol-3-phosphate 3-phosphatidyltransferase: pgsA (XSP_002145).
- Phosphatidylglycerophosphate => Phosphatidylglycerol. Phosphatidylglycerophosphate + H2O <=> Phosphatidylglycerol + Orthophosphate (R02029, EC 3.1.3.27). Catalysed by phosphatidylglycerophosphatase C: XSP_000496.
- Phosphatidylglycerol => Cardiolipin. Phosphatidylglycerol + Phosphatidylethanolamine <=> Cardiolipin + Ethanolamine (R11062, EC 2.7.8.-). Catalysed by cardiolipin synthase C: XSP_002694.

Modules complete in this genome:
- Phosphatidylethanolamine (PE) biosynthesis, PA => PS => PE (M00093)
